Reactions with no subsystem in Brevibacillus borstelensis AK1
Subsystem of EMBL GEMs Brevibacillus borstelensis AK1, a genome-scale metabolic model of Brevibacillus borstelensis AK1. It holds 28 reactions and 29 genes.

1. Alcohol dehydrogenase (propanol) (ALCD3), EC 1.1.1.202
   NAD+ + 1-Propanol <-> H+ + NADH + Propanal  (cytosol)
   Genes: WP_003386828.1 or WP_003391712.1

2. Arsenate reductase (thioredoxin) (ASR2), EC 1.20.4.4
   Arsenate + Reduced thioredoxin -> Arsenite + H2O + Oxidized thioredoxin  (cytosol)
   Genes: WP_003388873.1

3. CYSS2, EC 2.5.1.47
   O-Acetyl-L-serine + Thiosulfate -> Acetate + S-Sulfo-L-cysteine  (cytosol)
   Genes: sbnA [WP_003388741_1]

4. SCYSSL (SCYSSL_1)
   2 Reduced glutathione + S-Sulfo-L-cysteine <-> L-Cysteine + Oxidized glutathione + H+ + Sulfite  (cytosol)

5. Cysteine lyase (nadph) (CYSLY3)
   L-Cysteine + H+ + NADPH -> L-Alanine + Hydrogen sulfide + NADP+  (cytosol)
   Genes: ACPT9H_RS26985 [WP_024983208_1]

6. Biomass reaction (Growth)
   0.000215957 10-Formyltetrahydrofolate + 0.497466 L-Alanine + 0.000215957 S-Adenosyl-L-methionine + 0.286451 L-Arginine + 0.233442 L-Asparagine + 0.233442 L-Aspartate + 52.4155 ATP + 0.00504062 Calcium + 0.00504062 Chloride + 0.000557809 CoA + 9.68419e-05 Co2+ + 0.129292 CTP + 0.000686609 Cu2+ + 0.0886878 L-Cysteine + 0.0253397 DATP + 0.0261638 DCTP + 0.0261638 DGTP + 0.0253397 DTTP + 0.000215957 FAD + 0.00650293 Fe2+ + 0.00756142 Fe3+ + 0.254849 L-Glutamine + 0.254849 L-Glutamate + 0.59329 Glycine + 0.208303 GTP + 47.0666 H2O + 0.0917461 L-Histidine + 0.281354 L-Isoleucine + 0.189029 Potassium + 0.436303 L-Leucine + 0.332324 L-Lysine + 0.148832 L-Methionine + 0.00840103 Magnesium + 0.000215957 5,10-Methylenetetrahydrofolate + 0.000669178 Mn2+ + 9.68419e-05 Menaquinol 8 + 0.00177318 NAD+ + 0.000432883 NADP+ + 0.179414 L-Phenylalanine + 0.214074 L-Proline + 0.000215957 Pyridoxal 5'-phosphate + 0.000215957 Riboflavin + 0.208977 L-Serine + 0.004201 Sulfate + 0.000215957 5,6,7,8-Tetrahydrofolate + 0.000215957 Thiamine diphosphate + 0.245675 L-Threonine + 0.0550478 L-Tryptophan + 0.133541 L-Tyrosine + 0.0968419 Undecaprenyl-diphospho-N-acetylmuramoyl-(N-acetylglucosamine)-L-ala-D-glu-meso-2,6-diaminopimeloyl-D-ala-D-ala + 0.139553 UTP + 0.409798 L-Valine + 0.000330231 Zinc -> 52.2462 ADP + 52.2462 H+ + 52.242 Phosphate + 0.749462 Diphosphate  (cytosol)

7. O succinylhomoserine lyase  L cysteine (SHSL1_1)
   L-Cysteine + O-Succinyl-L-homoserine -> H+ + Succinate + L Cystathionine  (cytosol)
   Genes: ACPT9H_RS17040 [WP_003386303_1]

8. Cystathionine g lyase (CYSTGL_1)
   H2O + L Cystathionine -> 2-Oxobutanoate + L-Cysteine + Ammonium  (cytosol)
   Genes: WP_003389718.1

9. Cystathionine b lyase (CYSTL_1)
   H2O + L Cystathionine -> L-Homocysteine + Ammonium + Pyruvate  (cytosol)
   Genes: WP_003386302.1

10. Cystathionine b synthase (CYSTS_2)
   L-Homocysteine + L-Serine -> H2O + L Cystathionine  (cytosol)
   Genes: cysK [WP_003389719_1]

11. Cysteine transaminase irreversible (CYSTAi), EC 2.6.1.3
   L-Glutamate + Mercaptopyruvate -> 2-Oxoglutarate + L-Cysteine  (cytosol)
   Genes: ACPT9H_RS08240 [WP_003387805_1] or WP_003388902.1

12. 3 hydroxyacyl CoA dehydratase  3 hydroxydodecanoyl CoA (ECOAH5_2)
   (S)-3-Hydroxydodecanoyl-CoA <-> H2O + Trans Dodec 2 enoyl CoA  (cytosol)
   Genes: ACPT9H_RS16930 [WP_003386279_1] or WP_003387756.1

13. NAD(P)H-flavin oxidoreductase (FLDO), EC 1.5.1.39
   Reduced FMN + NADP+ -> FMN + H+ + NADPH  (cytosol)
   Genes: ACPT9H_RS04610 [WP_003389321_1] or ACPT9H_RS02610 [WP_003392811_1]

14. Glutathione peroxidase (GTHPe_1)
   Oxidized glutathione + 2 H2O <-> 2 Reduced glutathione + Hydrogen peroxide  (extracellular space)
   Genes: WP_003386311.1

15. 3 hydroxyacyl CoA dehydrogenase  acetoacetyl CoA (HACD1_2)
   Acetoacetyl-CoA + H+ + NADH <-> NAD+ + S 3 Hydroxybutyryl CoA  (cytosol)
   Genes: ACPT9H_RS25265 [WP_003388468_1] or WP_003391315.1

16. 3 hydroxyacyl CoA dehydratase  3 hydroxybutanoyl CoA (ECOAH1_2)
   S 3 Hydroxybutyryl CoA <-> Crotonoyl-CoA + H2O  (cytosol)
   Genes: ACPT9H_RS16930 [WP_003386279_1] or WP_003387756.1

17. Hydroxymethylglutaryl CoA synthase (ir) (HMGCOASi), EC 2.3.3.10
   Acetoacetyl-CoA + Acetyl-CoA + H2O -> CoA + H+ + Hydroxymethylglutaryl CoA  (cytosol)

18. IMP cyclohydrolase (ICH), EC 3.5.4.10
   5-Formamido-1-(5-phospho-D-ribosyl)imidazole-4-carboxamide -> H2O + IMP  (cytosol)
   Genes: WP_003389446.1

19. Acetohydroxy acid isomeroreductase (KARA1i), EC 1.1.1.86
   (S)-2-Acetolactate + H+ + NADPH -> (R)-2,3-Dihydroxy-3-methylbutanoate + NADP+  (cytosol)
   Genes: ilvC [WP_003387810_1]

20. Methylmalonate semialdehyde dehydrogenase (MMSAD1_1)
   CoA + NAD+ + 2R 2 Methyl 3 oxopropanoate -> CO2 + NADH + Propanoyl-CoA  (cytosol)
   Genes: WP_003385649.1

21. Nicotinate phosphoribosyltransferase (NCTPPRT)
   Nicotinate D-ribonucleotide + Diphosphate <-> H+ + Nicotinate + 5-Phospho-alpha-D-ribose 1-diphosphate  (cytosol)
   Genes: ACPT9H_RS04890 [WP_003389268_1]

22. OP4ENH3, EC 4.2.1.80
   H2O + 2-Oxopent-4-enoate -> 4-Hydroxy-2-oxopentanoate  (cytosol)
   Genes: ACPT9H_RS04635 [WP_003389316_1]

23. HOPNTAL3, EC 4.1.3.39
   4-Hydroxy-2-oxopentanoate -> Acetaldehyde + Pyruvate  (cytosol)
   Genes: WP_003389314.1

24. Acetaldehyde:ferredoxin oxidoreductase (AOR_CL)
   Acetaldehyde + H2O + Ferredoxin (oxidized form 4:2) -> Acetate + 3 H+ + Ferredoxin (reduced form 4:2)  (cytosol)
   Genes: ACPT9H_RS08125 [WP_003387830_1]

25. Ferredoxin : nadp reductase (FRNDPR2r_1)
   H+ + NADH + 2 NADP+ + Ferredoxin (reduced form 4:2) -> NAD+ + 2 NADPH + Ferredoxin (oxidized form 4:2)  (cytosol)
   Genes: WP_003385642.1

26. Phosphoglycerate kinase (PGK_1)
   3-Phospho-D-glyceroyl phosphate + ADP <-> 3-Phospho-D-glycerate + ATP  (cytosol)
   Genes: WP_003392567.1

27. Phosphoglycerate mutase (PGM_1), EC 5.4.2.12
   3-Phospho-D-glycerate <-> D-Glycerate 2-phosphate  (cytosol)
   Genes: ACPT9H_RS19690 [WP_003389186_1] or WP_003392573.1

28. Xylose isomerase (XYLI2i), EC 5.3.1.5
   D-Fructose -> D-Glucose  (cytosol)